Alternate Carbon and Nitrogen source, Nucleotide Metabolism in an organism or community that the file does not name
Subsystem of 700097 (SBRG/Pseudomonas_putida_GEMs), a genome-scale metabolic model of an organism or community that the file does not name. It holds 4 reactions and 4 genes.
The model file names no subsystems; reactions are grouped by the subsystem or pathway that their identifiers have in BiGG, VMH, KEGG or MetaCyc, so a group may be only a fragment of its pathway.

1. beta ureidopropionase, EC 3.5.1.6
   3-Ureidoisobutyrate + H2O + 2 H+ -> L-3-Amino-isobutanoate + CO2 + Ammonium  (cytosol)
   Genes: PP_4034
   MetaNetX MNXR96346

2. 2 oxo 4 hydroxy 4 carboxy 5 ureidoimidazoline decarboxylase alltn R producing
   5-Hydroxy-2-oxo-4-ureido-2,5-dihydro-1H-imidazole-5-carboxylate + H+ -> Allantoin + CO2  (cytosol)
   Genes: PP_s0001

3. allantoin racemase, EC 5.1.99.3
   Allantoin (alltn__R_c) <-> Allantoin (alltn_c)  (cytosol)
   Genes: PP_4310

4. uricase, EC 1.7.3.3
   H2O + O2 + Urate -> 5-Hydroxyisourate + Hydrogen peroxide + H+  (cytosol)
   Genes: PP_3099

Genes: PP_4310, PP_4034, PP_s0001, PP_3099